Saccharomyces cerevisiae_ActSeekN-M-2459.900716071449 (SandraCastilloPriego/CarveFungi): oleate beta-oxidation (isomerase-dependent, yeast)
Organism: Saccharomyces cerevisiae
5 reactions and 2 genes.
The model file names no subsystems; reactions are grouped by the subsystem or pathway that their identifiers have in BiGG, VMH, KEGG or MetaCyc, so a group may be only a fragment of its pathway.

- (3Z)-decenoyl-CoA ⇌ (2E)-decenoyl-CoA in the cytosol. Delta3-Delta2-enoyl-CoA isomerase (5.3.3.8) (EC 5.3.3.21), encoded by NP_013386.1 or NP_014823.3. KEGG R04100.
- (3Z)-decenoyl-CoA ⇌ (2E)-decenoyl-CoA in the peroxisome. Delta3-Delta2-enoyl-CoA isomerase (5.3.3.8) (EC 5.3.3.21), no gene assigned. KEGG R04100.
- (3E)-dodecenoyl-CoA ⇌ (2E)-dodecenoyl-CoA in the cytosol. 3-cis-Dodecenoyl-CoA delta3-cis-delta2-trans-isomerase (5.3.3.8) (EC 5.3.3.21), encoded by NP_013386.1 or NP_014823.3. KEGG R04100.
- (3E)-dodecenoyl-CoA ⇌ (2E)-dodecenoyl-CoA in the peroxisome. 3-cis-Dodecenoyl-CoA delta3-cis-delta2-trans-isomerase (5.3.3.8) (EC 5.3.3.21), no gene assigned. KEGG R04100.
- (3Z)-octenoyl-CoA ⇌ (2E)-octenoyl-CoA in the peroxisome. Delta3-Delta2-enoyl-CoA isomerase (5.3.3.8) (EC 5.3.3.21), no gene assigned. KEGG R04100.

Genes: NP_013386.1, NP_014823.3